Gut microbiome atlas model msp_0307: Sulfur metabolism
Organism: Dorea longicatena 1 (metagenomic species pangenome msp_0307)
3 reactions.
The model file names no subsystems; reactions are grouped by the subsystem or pathway that their identifiers have in BiGG, VMH, KEGG or MetaCyc, so a group may be only a fragment of its pathway.

reaction | equation | compartment | EC | gene rule | PMID
rxn00360: 3'-Phospho-5'-adenylyl sulfate 3'(2')-phosphohydrolase | H2O + 3-phosphoadenylylsulfate -> Phosphate + H+ + APS | cytosol | 3.1.3.7 | - | -
rxn11934: AMP,sulfite:(FAD) oxidoreductase | APS + FADH2 -> FAD + AMP + Sulfite | cytosol | 1.8.99.2 | - | -
rxn00565: Sulfur:oxygen oxidoreductase | H2O + O2 + S -> H+ + Sulfite | cytosol | 1.13.11.18 | - | -